Citrate cycle (TCA cycle) in an organism or community that the file does not name
Subsystem of minNW_allOutput (diCenzo-GC/Tn-Core), a genome-scale metabolic model of an organism or community that the file does not name. It holds 6 reactions.
The model file names no subsystems; reactions are grouped by the subsystem or pathway that their identifiers have in BiGG, VMH, KEGG or MetaCyc, so a group may be only a fragment of its pathway.

reaction | equation | compartment | EC | gene rule | PMID
Isocitrate:NADP+ oxidoreductase (decarboxylating) | NADP + Isocitrate <-> H+ + NADPH + Oxalosuccinate | cytosol | 1.1.1.42 | - | -
Oxalosuccinate:NADP+ oxidoreductase (decarboxylating) | H+ + Oxalosuccinate -> CO2 + 2-Oxoglutarate | cytosol | 1.1.1.42, 4.1.1.- | - | -
(S)-malate:NAD+ oxidoreductase | NAD + L-Malate <-> H+ + NADH + Oxaloacetate | cytosol | 1.1.1.299, 1.1.1.37 | - | -
Pyruvate:carbon-dioxide ligase (ADP-forming) | ATP + H2CO3 + Pyruvate <-> H+ + ADP + Phosphate + Oxaloacetate | cytosol | 6.4.1.1 | - | -
(S)-Malate hydro-lyase | L-Malate <-> Fumarate + H2O | cytosol | 4.2.1.2 | - | -
Succinate:CoA ligase (ADP-forming) | ATP + CoA + Succinate <-> ADP + Phosphate + Succinyl-CoA | cytosol | 6.2.1.5 | - | -